One subsystem of TequiWA (maureencarey/paradigm), a genome-scale metabolic model of an organism or community that the file does not name: 14 reactions and 3 genes.
The model file names no subsystems; reactions are grouped by the subsystem or pathway that their identifiers have in BiGG, VMH, KEGG or MetaCyc, so a group may be only a fragment of its pathway.

reaction | equation | compartment | EC | gene rule | PMID
Acetyl-CoA C-acetyltransferase | 2 Acetyl-CoA -> Acetoacetyl-CoA + CoA | cytosol | 2.3.1.9 | BEWA_002450-t26_1-p1 | -
3-hydroxyacyl-CoA dehydrogenase (3-oxotetradecanoyl-CoA) | 3-Oxotetradecanoyl-CoA + H+ + NADH -> (S)-3-Hydroxytetradecanoyl-CoA + NAD+ | cytosol | 1.1.1.35, 1.1.1.211 | - | -
3-hydroxyacyl-CoA dehydratase (3-hydroxytetradecanoyl-CoA) | (S)-3-Hydroxytetradecanoyl-CoA -> H2O + Trans-Tetradec-2-enoyl-CoA | cytosol | 4.2.1.17, 4.2.1.74 | - | -
3-hydroxyacyl-CoA dehydrogenase (3-oxodecanoyl-CoA) | 3-Oxodecanoyl-CoA + H+ + NADH -> (S)-3-Hydroxydecanoyl-CoA + NAD+ | cytosol | 1.1.1.35, 1.1.1.211 | - | -
3-hydroxyacyl-CoA dehydratase (3-hydroxydecanoyl-CoA) | (S)-3-Hydroxydecanoyl-CoA -> Trans-Dec-2-enoyl-CoA + H2O | cytosol | 4.2.1.17, 4.2.1.74 | - | -
3-hydroxyacyl-CoA dehydrogenase (3-oxooctadecanoyl-CoA), peroxisomal | 3-Oxooctadecanoyl-CoA + H+ + NADH -> (S)-3-Hydroxyoctadecanoyl-CoA + NAD+ | cytosol | 1.1.1.35 | - | -
3-hydroxyacyl-CoA dehydratase (3-hydroxyoctadecanoyl-CoA) | (S)-3-Hydroxyoctadecanoyl-CoA -> H2O + Trans-Octadec-2-enoyl-CoA | cytosol | 4.2.1.17, 4.2.1.134 | - | -
3-hydroxyacyl-CoA dehydrogenase (3-oxododecanoyl-CoA) | 3-Oxododecanoyl-CoA + H+ + NADH -> (S)-3-Hydroxydodecanoyl-CoA + NAD+ | cytosol | 1.1.1.35, 1.1.1.211 | - | -
3-hydroxyacyl-CoA dehydratase (3-hydroxydodecanoyl-CoA) | (S)-3-Hydroxydodecanoyl-CoA -> Trans-Dodec-2-enoyl-CoA + H2O | cytosol | 4.2.1.17, 4.2.1.74 | - | -
3-hydroxyacyl-CoA dehydrogenase (3-oxohexadecanoyl-CoA) | 3-Oxohexadecanoyl-CoA + H+ + NADH -> (S)-3-Hydroxyhexadecanoyl-CoA + NAD+ | cytosol | 1.1.1.35, 1.1.1.211 | - | -
3-hydroxyacyl-CoA dehydratase (3-hydroxyhexadecanoyl-CoA) | (S)-3-Hydroxyhexadecanoyl-CoA -> H2O + Trans-Hexadec-2-enoyl-CoA | cytosol | 4.2.1.17, 4.2.1.74 | - | -
Acetyl-CoA ACP transacylase | Acyl carrier protein + Acetyl-CoA -> Acetyl-ACP + CoA | cytosol | 2.3.1.179, 2.3.1.38, 2.3.1.180, 2.3.1.41, 2.3.1.86, 2.3.1.85, 2.3.1.- | BEWA_025320-t26_1-p1 | -
3-hydroxy-myristoyl-ACP synthesis | Dodecanoyl-ACP (n-C12:0ACP) + 2 H+ + Malonyl-[acyl-carrier protein] + NADPH -> (R)-3-Hydroxytetradecanoyl-[acyl-carrier protein] + Acyl carrier protein + CO2 + NADP+ | cytosol | - | BEWA_000200-t26_1-p1 | -
Malonyl-CoA-ACP transacylase | Acyl carrier protein + Malonyl CoA C24H33N7O19P3S -> CoA + Malonyl-[acyl-carrier protein] | cytosol | 2.3.1.39, 2.3.1.86, 2.3.1.85, 2.3.1.-, 2.3.1.0 | BEWA_025320-t26_1-p1 | -

Genes: BEWA_025320-t26_1-p1, BEWA_000200-t26_1-p1, BEWA_002450-t26_1-p1

Subsystem: Membrane Lipid Metabolism